De Novo Triacylglycerol Biosynthesis TG(22:0/13:0/i-19:0) (SMP0106082, PW107123)

Organism: Rattus norvegicus
Category: Metabolic

Description:
A triglyceride (TG, triacylglycerol, TAG, or triacylglyceride) is an ester derived from glycerol and three fatty acids. Triglycerides are the main constituents of body fat in humans and other animals, as well as vegetable fat. They are also present in the blood to enable the bidirectional transference of adipose fat and blood glucose from the liver, and are a major component of human skin oils (Wikipedia). De novo biosynthesis of triglycerides is also known as the phosphatidic acid pathway, and it is mainly associated with the liver and adipose tissue. All membrane-localized enzymes are coloured dark green in the image. First, dihydroxyacetone phosphate (or glycerone phosphate) from glycolysis is used by the cytosolic enzyme glycerol-3-phosphate dehydrogenase [NAD(+)] to synthesize sn-glycerol 3-phosphate. Second, the mitochondrial outer membrane enzyme glycerol-3-phosphate acyltransferase esterifies an acyl-group to the sn-1 position of sn-glycerol 3-phosphate to form 1-acyl-sn-glycerol 3-phosphate (lysophosphatidic acid or LPA). The next three steps are localized to the endoplasmic reticulum membrane. The enzyme 1-acyl-sn-glycerol-3-phosphate acyltransferase converts LPA into phosphatidic acid (1,2-diacyl-sn-glycerol 3-phosphate) by esterifying an acyl-group to the sn-2 position of the glycerol backbone. Next, magnesium-dependent phosphatidate phosphatase catalyzes the conversion of phosphatidic acid into diacylglycerol. Last, the enzyme diacylglycerol O-acyltransferase synthesizes triacylglycerol from diacylglycerol and a fatty acyl-CoA.

Reactions:
1. NADH + Dihydroxyacetone phosphate + Hydrogen Ion => NAD + Glycerol 3-phosphate; catalyst: Glycerol-3-phosphate dehydrogenase [NAD(+)], cytoplasmic (Gpd1l)
2. Docosanoyl-CoA + Glycerol 3-phosphate => Coenzyme A + LPA(22:0/0:0); catalyst: Glycerol-3-phosphate acyltransferase 2, mitochondrial (Gpat2)
3. Transport: LPA(22:0/0:0) [Mitochondrial Outer Membrane] => LPA(22:0/0:0) [Endoplasmic Reticulum Membrane]
4. Tridecanoyl-CoA + LPA(22:0/0:0) => Coenzyme A + PA(22:0/13:0); catalyst: 1-acylglycerol-3-phosphate O-acyltransferase 1
5. PA(22:0/13:0) + Water => Phosphate + DG(22:0/13:0/0:0); catalyst: Lipin 2
6. Isononadecanoyl-CoA + DG(22:0/13:0/0:0) => Coenzyme A + TG(22:0/13:0/i-19:0); catalyst: Diacylglycerol O-acyltransferase (Dgat1)

Linked pathways:
Glycolysis via Dihydroxyacetone phosphate

Proteins:
Glycerol-3-phosphate dehydrogenase [NAD(+)] (Gpd1l, D3ZAP9); Glycerol-3-phosphate acyltransferase 2, mitochondrial (Gpat2, D3ZI76); 1-acylglycerol-3-phosphate O-acyltransferase 1; Lipin 2; Diacylglycerol O-acyltransferase 1 (Dgat1, Q9ERM3)

Metabolites:
Coenzyme A; DG(22:0/13:0/0:0); Dihydroxyacetone phosphate; Docosanoyl-CoA; Glycerol 3-phosphate; Hydrogen Ion; Isononadecanoyl-CoA; LPA(22:0/0:0); NAD; NADH; PA(22:0/13:0); Phosphate; TG(22:0/13:0/i-19:0); Tridecanoyl-CoA; Water